AGORA2 Staphylococcus aureus subsp aureus 06BA18369: Arginine and proline metabolism
Organism: Staphylococcus aureus subsp aureus 06BA18369
24 reactions and 25 genes.

1. 5-deoxyadenosine nuclosidase
   5-Deoxyadenosine + H2O → 5-deoxyribose + Adenine  (cytosol)

2. acetylornithine transaminase, EC 2.6.1.11
   N(2)-acetyl-L-ornithine + 2-Oxoglutarate ⇌ 2-acetamido-5-oxopentanoate + L-glutamate  (cytosol)
   Genes: 1216363.3.226_7.peg

3. ornithine transacetylase, EC 2.3.1.35
   N(2)-acetyl-L-ornithine + L-glutamate ⇌ N-acetyl-L-glutamate(2-) + Ornithine  (cytosol)
   Genes: 1216363.3.2022_17.peg

4. acetylglutamate kinase, EC 2.7.2.8
   N-acetyl-L-glutamate(2-) + ATP → N-acetyl-L-gamma-glutamyl phosphate(3-) + ADP  (cytosol)
   Genes: 1216363.3.225_19_1.peg

5. ornithine transaminase, EC 2.6.1.13
   2-Oxoglutarate + Ornithine → L-Glutamate 5-semialdehyde + L-glutamate  (cytosol)
   Genes: B318_RS0101190

6. Adenosylmethionine Decarboxylase, EC 4.1.1.50
   S-Adenosyl-L-methionine + H+ → S-Adenosylmethioninamine + CO2  (cytosol)

7. allophanate hydrolase, EC 3.5.1.54
   Allophanate + H2O + 3 H+ → 2 CO2 + 2 Ammonium  (cytosol)
   Genes: (B318_RS0108705 or B318_RS0104040) and (B318_RS0108700 or B318_RS0104045)

8. amidase, EC 3.5.1.4
   4-Guanidinobutanamide + H2O → 4-Guanidinobutanoate + Ammonium  (cytosol)
   Genes: B318_RS0111045

9. amidase, EC 3.5.1.4
   H2O + 2-Phenylacetamide → Ammonium + phenylacetate  (cytosol)
   Genes: B318_RS0111045

10. amidase, EC 3.5.1.4
   Acetamide + H2O → Acetate + Ammonium  (cytosol)
   Genes: B318_RS0111045

11. amidase, EC 3.5.1.4
   Acrylamide + H2O → acrylate + Ammonium  (cytosol)
   Genes: B318_RS0111045

12. Arginine deiminase, EC 3.5.3.6
   L-arginine + H2O → L-citrulline + Ammonium  (cytosol)
   Genes: B318_RS0100030

13. arginine decarboxylase, EC 4.1.1.19
   L-arginine + H+ → agmatinium(2+) + CO2  (cytosol)
   Genes: B318_RS0102745

14. agmatinase, EC 3.5.3.11
   agmatinium(2+) + H2O → Putrescine + Urea  (cytosol)

15. urease, EC 3.5.1.5
   H2O + 2 H+ + Urea → CO2 + 2 Ammonium  (cytosol)
   Genes: (B318_RS0112420 and B318_RS0112425 and B318_RS0112430) or (B318_RS0112440 and B318_RS0112435 and B318_RS0112445 and B318_RS0112450)

16. Carbamate kinase, EC 2.7.2.2
   ATP + CO2 + Ammonium ⇌ ADP + Carbamoyl phosphate + 2 H+  (cytosol)
   Genes: B318_RS0100015 or B318_RS0106310

17. L-Erythro-4-Hydroxyglutamate:2-Oxoglutarate Aminotransferase, EC 2.6.1.1
   2-Oxoglutarate + erythro-4-hydroxy-L-glutamate(1-) → 4-hydroxy-2-oxoglutarate(2-) + L-glutamate  (cytosol)
   Genes: B318_RS0110505

18. methylthioadenosine nucleosidase, EC 3.2.2.16
   5-Methylthioadenosine + H2O → 5-Methylthio-D-ribose + Adenine  (cytosol)
   Genes: B318_RS0108650 and B318_RS0108650

19. Nitric Oxide Synthase (Intermediate Forming), EC 1.14.13.39
   L-arginine + H+ + NADPH + O2 → H2O + NADP+ + N-(omega)-Hydroxyarginine  (cytosol)
   Genes: B318_RS0110385

20. N-(omega)-Hydroxyarginine,NADPH:oxygen oxidoreductase (nitric-oxide-forming), EC 1.14.13.165
   NADPH + 2 N-(omega)-Hydroxyarginine + 2 O2 → 2 L-citrulline + 2 H2O + H+ + NADP+ + 2 Nitric oxide  (cytosol)
   Genes: B318_RS0110385

21. L-ProlineNADP+ 5-oxidoreductase, EC 1.5.1.2
   NADP+ + L-proline ⇌ 1-Pyrroline-5-carboxylate + 2 H+ + NADPH  (cytosol)
   Genes: B318_RS0108145

22. L-ProlineNAD+ 5-Oxidoreductase, EC 1.5.1.2, 1.5.99.8
   NAD+ + L-proline → 1-Pyrroline-5-carboxylate + 2 H+ + NADH  (cytosol)
   Genes: B318_RS0108145

23. Proline Dehydrogenase, EC 1.5.-.-, 1.5.99.8
   FAD + L-proline → 1-Pyrroline-5-carboxylate + FADH2 + H+  (cytosol)
   Genes: B318_RS0109510

24. Proline dehydrogenase (trans-4-Hydroxy-L-proline), EC 1.5.99.8
   trans-4-hydroxy-L-proline + FAD ⇌ L-1-Pyrroline-3-hydroxy-5-carboxylate + FADH2 + H+  (cytosol)
   Genes: B318_RS0109510